Polyketide sugar unit biosynthesis in Desulfotomaculum ruminis (strain ATCC 23193 / DSM 2154 / NCIB 8452 / DL)
Subsystem of Path2Models BMID000000140903, a genome-scale metabolic model of Desulfotomaculum ruminis (strain ATCC 23193 / DSM 2154 / NCIB 8452 / DL). It holds 4 reactions and 8 genes.
The model assigns no subsystems; reactions are grouped by the KEGG pathway of their KEGG reaction, so a group may be only a fragment of its pathway. Arrows are two-way because the pipeline did not curate directions.

reaction | equation | compartment | EC | gene rule | PMID
dTDP-6-deoxy-L-talose:NADP+ 4-oxidoreductase | H(+) + dTDP-4-dehydro-6-deoxy-L-mannose(2-) + NADPH ⇌ NADP(+) + dTDP-6-deoxy-beta-L-mannose | intracellular | 1.1.1.133, 1.1.1.134 | Desru_1121 or MetaCyc_GCNL_1337_MONOMER | -
dTDP-4-dehydro-6-deoxy-D-glucose 3,5-epimerase | dTDP-4-dehydro-6-deoxy-L-mannose(2-) ⇌ dTDP-4-dehydro-6-deoxy-alpha-D-glucose | intracellular | 5.1.3.13 | Desru_1122 or MetaCyc_GCNL_1338_MONOMER | -
dTDPglucose 4,6-hydro-lyase | H2O + dTDP-4-dehydro-6-deoxy-alpha-D-glucose ⇌ dTDP-alpha-D-glucose | intracellular | 4.2.1.46 | Desru_1124 or MetaCyc_GCNL_1340_MONOMER | -
dTTP:alpha-D-glucose-1-phosphate thymidylyltransferase | H(+) + diphosphate(3-) + dTDP-alpha-D-glucose ⇌ H(+) + dTTP(3-) + alpha-D-glucose 1-phosphate(2-) | intracellular | 2.7.7.24, 2.7.7.33 | Desru_1123 or MetaCyc_GCNL_1339_MONOMER | -

Genes: Desru_1121, MetaCyc_GCNL_1337_MONOMER, Desru_1122, MetaCyc_GCNL_1338_MONOMER, Desru_1124, MetaCyc_GCNL_1340_MONOMER, Desru_1123, MetaCyc_GCNL_1339_MONOMER